One subsystem of Nostoc-punctiforme (paromita98/RECONSTRUCTION-OF-GENOME-SCALE-METABOLIC-MODEL), a genome-scale metabolic model of Nostoc punctiforme: 3 reactions.

reaction | equation | compartment | EC | gene rule | PMID
S-Adenosyl-L-methionine:uroporphyrin-III C-methyltransferase | 2 S-Adenosyl-L-methionine + UroporphyrinogenIII <=> H+ + 2 S-Adenosyl-homocysteine + Precorrin 2 | cytosol | 2.1.1.107 | - | -
S-adenosyl-L-methionine:uroporphyrinogen-III C-methyltransferase | S-Adenosyl-L-methionine + UroporphyrinogenIII <=> H+ + S-Adenosyl-homocysteine + Precorrin 1 | cytosol | 2.1.1.107 | - | -
S-adenosyl-L-methionine:precorrin-1 C-methyltransferase | S-Adenosyl-L-methionine + Precorrin 1 <=> S-Adenosyl-homocysteine + Precorrin 2 | cytosol | 2.1.1.107 | - | -

Subsystem: siroheme biosynthesis